complete metabolite info (LewisLabUCSD/celegans_reconciliation): glycolysis and gluconeogenesis
Organism: an organism or community that the file does not name
18 reactions and 17 genes.

1. Fructose-bisphosphate aldolase, EC 4.1.2.13
   D-Fructose 1,6-bisphosphate [cytosol] ⇌ Dihydroxyacetone phosphate [mitochondrion] + Glyceraldehyde 3-phosphate [mitochondrion]
   Genes: aldo-1
   Note: proteins: T05D4.1

2. Fructose-bisphosphate aldolase, EC 4.1.2.13
   fattyald [cytosol] ⇌ Dihydroxyacetone [nucleus] + g3m9gln [cytosol]
   Genes: (aldo-2) or (aldo-1)
   Evidence: PMID 18383023, 16980394
   Note: proteins: MONOMER909-2928, T05D4.1

3. Glyceraldehyde 3-phosphate dehydrogenase (phosphorylating), EC 1.2.1.12
   g3m9gln [cytosol] + phenanthrene [cytosol] + N4 Acetylaminobutanal [cytosol] ⇌ Guanine [mitochondrion] + Nicotinate [extracellular space] + 3-Phospho-D-glyceroyl phosphate [cytosol]
   Genes: (gpd-2) or (gpd-2) or (gpd-3) or (gpd-3) or (gpd-1) or (gpd-1) or (gpd-4) or (gpd-4)
   Evidence: PMID 2716055, 18383023, 19381582
   Note: proteins: MONOMER909-859, K10B3.7, T09F3.3, F33H1.2

4. Phosphoglycerate kinase, EC 2.7.2.3
   L-Allo-threonine [cytosol] + 3-Phospho-D-glycerate [cytosol] ⇌ Guanine [mitochondrion] + Adenosylcobalamin [nucleus] + 3-Phospho-D-glyceroyl phosphate [cytosol]
   Genes: pgk-1
   Note: proteins: T03F1.3

5. Pyruvate kinase, EC 2.7.1.40
   Pyridoxine 5'-phosphate [mitochondrion] + 2 Guanine [mitochondrion] + Adenosylcobalamin [nucleus] → L-Allo-threonine [cytosol] + Pyridoxal [cytosol]
   Genes: (pyk-1) or (pyk-2)
   Evidence: PMID 18383023
   Note: proteins: MONOMER909-4268, ZK593.1

6. Pyruvate,water dikinase, EC 2.7.9.2
   h_i [cytosol] + L-Allo-threonine [cytosol] + Pyridoxal [cytosol] → Pyridoxine 5'-phosphate [mitochondrion] + phenanthrene [cytosol] + 3 Guanine [mitochondrion] + S-Adenosylmethioninamine [nucleus]
   Genes: T21C9.6
   Note: proteins: T21C9.6

7. Phosphoenolpyruvate carboxylase, EC 4.1.1.31
   O2 [cytosol] + phenanthrene [cytosol] + Guanine [mitochondrion] ⇌ Carbon monoxide [extracellular space] + h_i [cytosol] + Pyridoxine 5'-phosphate [mitochondrion]

8. Malate dehydrogenase (oxaloacetate decarboxylating), EC 1.1.1.38
   N4 Acetylaminobutanal [cytosol] + m7nag2dp [cytosol] ⇌ Carbon monoxide [extracellular space] + Nicotinate [extracellular space] + Pyridoxal [cytosol]

9. Malate dehydrogenase (oxaloacetate decarboxylating) (NADP+), EC 1.1.1.40
   NAD+ [extracellular space] + m7nag2dp [cytosol] ⇌ Carbon monoxide [extracellular space] + NADH [cytosol] + Pyridoxal [cytosol]
   Genes: men-1
   Note: proteins: Y48B6A.12

10. Glucose-1-phosphatase, EC 3.1.3.10
   h_i [cytosol] + Alpha-D-Glucosyl-(alpha-D-mannosyl)8-beta-D-mannosyl-diacetylchitobiosyldiphosphodolichol [cytosol] → L-Xylulose [nucleus] + phenanthrene [cytosol]

11. Fructose-bisphosphatase, EC 3.1.3.11
   h_i [cytosol] + fattyald [cytosol] → D Fructose 2 6 bisphosphate C6H10O12P2 [nucleus] + phenanthrene [cytosol]
   Genes: fbp-1
   Evidence: PMID 18383023, 16157872
   Note: proteins: K07A3.1

12. Phosphopyruvate hydratase, EC 4.2.1.11
   D-Glycerate 2-phosphate [cytosol] ⇌ h_i [cytosol] + Pyridoxine 5'-phosphate [mitochondrion]
   Genes: (enol-1) or (enol-1)
   Evidence: PMID 16980394, 17115034
   Note: proteins: MONOMER909-3495

13. Phosphoenolpyruvate carboxykinase (ATP), EC 4.1.1.49
   O2 [cytosol] + L-Allo-threonine [cytosol] → Carbon monoxide [extracellular space] + Pyridoxine 5'-phosphate [mitochondrion] + Guanine [mitochondrion] + Adenosylcobalamin [nucleus]
   Genes: H04M03.1
   Note: proteins: H04M03.1

14. Phosphoglycerate mutase, EC 5.4.2.1
   3-Phospho-D-glycerate ⇌ D-Glycerate 2-phosphate  (cytosol)
   Genes: F57B10.3
   Evidence: PMID 19381582
   Note: proteins: MONOMER909-4436

15. Phosphopyruvate hydratase, EC 4.2.1.11
   D-Glycerate 2-phosphate [mitochondrion] ⇌ Carbonic acid [extracellular space] + pe [extracellular space]
   Genes: enol-1
   Evidence: PMID 16980394, 17115034
   Note: proteins: MONOMER909-3495

16. Phosphoenolpyruvate carboxykinase (GTP), EC 4.1.1.32
   O2 + Reduced glutathione → CO2 + pe + GDP C10H12N5O11P2  (extracellular space)
   Genes: pck-1
   Note: proteins: MONOMER909-3216

17. Phosphoenolpyruvate carboxykinase (GTP), EC 4.1.1.32
   O2 [cytosol] + Oxidized glutathione [nucleus] → Carbon monoxide [extracellular space] + Pyridoxine 5'-phosphate [mitochondrion] + gcynala [cytosol]
   Genes: (pck-1) or (pck-2) or (H04M03.1)
   Evidence: PMID 19398339, 19360094, 18383023
   Note: proteins: MONOMER909-3216, MONOMER909-4360, H04M03.1

18. Malate dehydrogenase (oxaloacetate decarboxylating) (NADP+), EC 1.1.1.40
   NAD+ [nucleus] + m8gnpp [cytosol] ⇌ CO2 [extracellular space] + NADH [mitochondrion] + Pyridoxal [mitochondrion]
   Genes: men-1
   Note: proteins: Y48B6A.12